# Benzoate degradation - Paenarthrobacter sp. NyZ202
KEGG pathway pany00362
Organism: Paenarthrobacter sp. NyZ202 (Prokaryotes > Bacteria > Actinomycetota > Paenarthrobacter)
Projected from a reference pathway through KEGG orthologs, so not all of it need apply to this organism.
Only part of this genome's gene assignments is listed here.
Class: Metabolism > Xenobiotics biodegradation and metabolism

[Reactions]
  2-Hydroxy-2,4-pentadienoate => 4-Hydroxy-2-oxopentanoate. 2-Hydroxy-2,4-pentadienoate + H2O <=> 4-Hydroxy-2-oxopentanoate (R02601, EC 4.2.1.80). Catalysed by 2-keto-4-pentenoate hydratase: ACPFL9_10000.
  4-Hydroxy-2-oxopentanoate => Acetaldehyde + Pyruvate. Acetaldehyde + Pyruvate <=> 4-Hydroxy-2-oxopentanoate (R00750, EC 4.1.3.39). Catalysed by 4-hydroxy 2-oxovalerate aldolase: dmpG (ACPFL9_10010), dmpG (ACPFL9_18470).
  2-Hydroxymuconate semialdehyde => 2-Hydroxymuconate. 2-Hydroxymuconate semialdehyde + NAD+ + H2O <=> 2-Hydroxymuconate + NADH + H+ (R02762, EC 1.2.1.85). Catalysed by aminomuconate-semialdehyde/2-hydroxymuconate-6-semialdehyde dehydrogenase: ACPFL9_18525.
  3,4-Dihydroxybenzoate => 3-Carboxy-cis,cis-muconate. 3,4-Dihydroxybenzoate + Oxygen <=> 3-Carboxy-cis,cis-muconate (R01631, EC 1.13.11.3). Catalysed by protocatechuate 3,4-dioxygenase, alpha subunit: pcaG (ACPFL9_20315); protocatechuate 3,4-dioxygenase, beta subunit: pcaH (ACPFL9_20320).
  (S)-3-Hydroxybutanoyl-CoA => Acetoacetyl-CoA. (S)-3-Hydroxybutanoyl-CoA + NADP+ <=> Acetoacetyl-CoA + NADPH + H+ (R01976, EC 1.1.1.157). Catalysed by 3-hydroxybutyryl-CoA dehydrogenase: ACPFL9_16195.
  Acetoacetyl-CoA => Acetyl-CoA. 2 Acetyl-CoA <=> CoA + Acetoacetyl-CoA (R00238, EC 2.3.1.9). Catalysed by acetyl-CoA C-acetyltransferase: ACPFL9_10930.
